One subsystem of AGORA2 Pseudomonas stutzeri KOS6, a genome-scale metabolic model of Pseudomonas stutzeri KOS6, version 2.01: 15 reactions and 21 genes.
Reactions are grouped by the subsystem they have in other AGORA2 strains.

reaction | equation | compartment | EC | gene rule | PMID
ATP synthase (four protons for one ATP), periplasmatic | ADP [cytoplasm] + 4 H+ [periplasm] + phosphate [cytoplasm] → ATP [cytoplasm] + H2O [cytoplasm] + 3 H+ [cytoplasm] | several | - | - | -
cytochrome-c oxidase (2 protons) | 2 Ferrocytochrome C + 2 H+ + 0.5 O2 → 2 Ferricytochrome c + H2O | cytoplasm | 1.9.3.1 | B597_RS39535 or B597_RS32610 or B597_RS39610 or B597_RS39590 or B597_RS32615 or B597_RS39540 or B597_RS39605 or B597_RS39600 or B597_RS39585 or B597_RS39595 or B597_RS39580 or B597_RS32625 or B597_RS39540 | -
cytochrome-c oxidase (H+/e- = 2), periplasmatic | 2 Ferrocytochrome C [cytoplasm] + 6 H+ [cytoplasm] + 0.5 O2 [cytoplasm] → 2 Ferricytochrome c [cytoplasm] + H2O [cytoplasm] + 4 H+ [periplasm] | several | - | - | -
cytochrome oxidase bd (ubiquinol-8: 2 protons), periplasmatic | 2 H+ [cytoplasm] + 0.5 O2 [cytoplasm] + Ubiquinol-8 [cytoplasm] → H2O [cytoplasm] + 2 H+ [periplasm] + Ubiquinone-8 [cytoplasm] | several | - | - | -
formate dehydrogenase (quinone-8: 2 protons), periplasmatic | Formate [cytoplasm] + 3 H+ [cytoplasm] + Ubiquinone-8 [cytoplasm] → CO2 [cytoplasm] + 2 H+ [periplasm] + Ubiquinol-8 [cytoplasm] | several | - | - | -
ferredoxin oxidoreductase | Reduced ferredoxin + NADP+ ⇌ Oxidized ferredoxin + H+ + NADPH | cytoplasm | 1.18.1.2 | B597_RS45475 or B597_RS44625 or B597_RS41215 | -
hydrogenase (ubiquinone-8: 2 protons), periplasmatic | Hydrogen [cytoplasm] + 2 H+ [cytoplasm] + Ubiquinone-8 [cytoplasm] → 2 H+ [periplasm] + Ubiquinol-8 [cytoplasm] | several | - | - | -
NADH dehydrogenase (ubiquinone-8 ) | H+ + NADH + Ubiquinone-8 → NAD+ + Ubiquinol-8 | cytoplasm | 1.6.5.3 | B597_RS29690 | -
NADH dehydrogenase (demethylmenaquinone-8 & 0 protons) | 2-Demethylmenaquinone 8 + H+ + NADH → 2-Demethylmenaquinol 8 + NAD+ | cytoplasm | 1.6.5.3 | B597_RS29690 | -
Nitrate reductase (Ubiquinol-8), periplasmatic | 2 H+ [cytoplasm] + Nitrate [cytoplasm] + Ubiquinol-8 [cytoplasm] → H2O [cytoplasm] + 2 H+ [periplasm] + Nitrite [cytoplasm] + Ubiquinone-8 [cytoplasm] | several | - | - | -
nitrite Reductase (NADH) | 5 H+ + 3 NADH + Nitrite → 2 H2O + 3 NAD+ + Ammonium | cytoplasm | 1.7.1.15 | (B597_RS45545 or B597_RS39135) and B597_RS45540 and (B597_RS39130 or B597_RS45550) | -
Nitrite reductase (NADP) | 5 H+ + 3 NADPH + Nitrite → 2 H2O + 3 NADP+ + Ammonium | cytoplasm | 1.7.1.4 | B597_RS45550 or B597_RS39130 or B597_RS45545 or B597_RS39135 | -
cytochrome oxidase bd (menaquinol-8: 2 protons), periplasmatic | 2 H+ [cytoplasm] + Menaquinol 8 [cytoplasm] + 0.5 O2 [cytoplasm] → H2O [cytoplasm] + 2 H+ [periplasm] + Menaquinone 8 [cytoplasm] | several | - | - | -
NADH dehydrogenase (menaquinone-8 & 0 protons) | H+ + Menaquinone 8 + NADH → Menaquinol 8 + NAD+ | cytoplasm | 1.6.5.3 | B597_RS29690 | -
Nitrate reductase (Menaquinol-8), periplasmatic | 2 H+ [cytoplasm] + Menaquinol 8 [cytoplasm] + Nitrate [cytoplasm] → H2O [cytoplasm] + 2 H+ [periplasm] + Menaquinone 8 [cytoplasm] + Nitrite [cytoplasm] | several | - | - | -

Genes: B597_RS39535, B597_RS32610, B597_RS39610, B597_RS39590, B597_RS32615, B597_RS39540, B597_RS39605, B597_RS39600, B597_RS39585, B597_RS39595, B597_RS39580, B597_RS32625, B597_RS45475, B597_RS44625, B597_RS41215, B597_RS29690, B597_RS45545, B597_RS39135, B597_RS45540, B597_RS39130, B597_RS45550

Subsystem: Respiration